Amino sugar and nucleotide sugar metabolism - Chlamydia trachomatis IU824
KEGG pathway ctri00520
Organism: Chlamydia trachomatis IU824 (Prokaryotes > Bacteria > Chlamydiota > Chlamydia)
Projected from a reference pathway through KEGG orthologs, so not all of it need apply to this organism.
Class: Metabolism > Glycan biosynthesis and metabolism

[UDP-MurNAc biosynthesis, Fru-6P => UDP-MurNAc (module M00995, complete in this genome)]
(1) D-Fructose 6-phosphate => D-Glucosamine 6-phosphate. L-Glutamine + D-Fructose 6-phosphate <=> L-Glutamate + D-Glucosamine 6-phosphate (R00768, EC 2.6.1.16). Catalysed by glutamine---fructose-6-phosphate transaminase (isomerizing): glmS (BN197_8291).
(2) D-Glucosamine 6-phosphate <=> alpha-D-Glucosamine 1-phosphate. alpha-D-Glucosamine 1-phosphate <=> D-Glucosamine 6-phosphate (R02060, EC 5.4.2.10). Catalysed by phosphoglucosamine mutase: BN197_8281.
(3) alpha-D-Glucosamine 1-phosphate => N-Acetyl-alpha-D-glucosamine 1-phosphate. Acetyl-CoA + alpha-D-Glucosamine 1-phosphate <=> CoA + N-Acetyl-alpha-D-glucosamine 1-phosphate (R05332, EC 2.3.1.157). Catalysed by bifunctional UDP-N-acetylglucosamine pyrophosphorylase / glucosamine-1-phosphate N-acetyltransferase: glmU (BN197_6381).
(4) N-Acetyl-alpha-D-glucosamine 1-phosphate => UDP-N-acetyl-alpha-D-glucosamine. UTP + N-Acetyl-alpha-D-glucosamine 1-phosphate <=> Diphosphate + UDP-N-acetyl-alpha-D-glucosamine (R00416, EC 2.7.7.23). Catalysed by UDP-N-acetylglucosamine/UDP-N-acetylgalactosamine diphosphorylase: BN197_7251; bifunctional UDP-N-acetylglucosamine pyrophosphorylase / glucosamine-1-phosphate N-acetyltransferase: glmU.
(5) UDP-N-acetyl-alpha-D-glucosamine => UDP-N-acetyl-3-(1-carboxyvinyl)-D-glucosamine. Phosphoenolpyruvate + UDP-N-acetyl-alpha-D-glucosamine <=> UDP-N-acetyl-3-(1-carboxyvinyl)-D-glucosamine + Orthophosphate (R00660, EC 2.5.1.7). Catalysed by UDP-N-acetylglucosamine 1-carboxyvinyltransferase: murA (BN197_4621).
(6) UDP-N-acetyl-3-(1-carboxyvinyl)-D-glucosamine => UDP-N-acetylmuramate. UDP-N-acetylmuramate + NAD+ <=> UDP-N-acetyl-3-(1-carboxyvinyl)-D-glucosamine + NADH + H+ (R03191, EC 1.3.1.98). Catalysed by UDP-N-acetylmuramate dehydrogenase: murB (BN197_8441). Alternatively: UDP-N-acetylmuramate + NADP+ <=> UDP-N-acetyl-3-(1-carboxyvinyl)-D-glucosamine + NADPH + H+ (R03192, EC 1.3.1.98). Catalysed by UDP-N-acetylmuramate dehydrogenase: murB.

[Further reactions]
  N-Acetyl-alpha-D-galactosamine 1-phosphate <=> UDP-N-acetyl-D-galactosamine. UTP + N-Acetyl-alpha-D-galactosamine 1-phosphate <=> Diphosphate + UDP-N-acetyl-D-galactosamine (R10183, EC 2.7.7.83). Catalysed by UDP-N-acetylglucosamine/UDP-N-acetylgalactosamine diphosphorylase: BN197_7251.
  D-Mannose 6-phosphate <=> D-Mannose 1-phosphate (R01818, EC 5.4.2.8). Catalysed by phosphomannomutase: mrsA (BN197_2951).
  alpha-D-Glucose 6-phosphate <=> beta-D-Fructose 6-phosphate (R02740, EC 5.3.1.9). Catalysed by glucose-6-phosphate isomerase: pgi (BN197_3811).
  alpha-D-Glucose 6-phosphate <=> D-Fructose 6-phosphate (R13199, EC 5.3.1.9). Catalysed by glucose-6-phosphate isomerase: pgi.
  D-Glucose 1-phosphate <=> ADP-glucose. ATP + D-Glucose 1-phosphate <=> Diphosphate + ADP-glucose (R00948, EC 2.7.7.27). Catalysed by glucose-1-phosphate adenylyltransferase: glgC (BN197_4961).

[Modules complete in this genome]
  UDP-GlcNAc biosynthesis, prokaryotes, Fru-6P => UDP-GlcNAc (M00909)
  UDP-MurNAc biosynthesis, Fru-6P => UDP-MurNAc (M00995)
